Vitamin B6 metabolism in Roseburia faecis (metagenomic species pangenome msp_0015)
Subsystem of Gut microbiome atlas model msp_0015, a genome-scale metabolic model of Roseburia faecis (metagenomic species pangenome msp_0015). It holds 6 reactions.
The model file names no subsystems; reactions are grouped by the subsystem or pathway that their identifiers have in BiGG, VMH, KEGG or MetaCyc, so a group may be only a fragment of its pathway.

1. ATP:pyridoxal 5'-phosphotransferase, EC 2.7.1.35
   ATP + Pyridoxal => ADP + Pyridoxal phosphate  (cytosol)

2. ATP:pyridoxal 5'-phosphotransferase, EC 2.7.1.35
   ATP + Pyridoxol => ADP + Pyridoxine phosphate  (cytosol)

3. ATP:pyridoxal 5'-phosphotransferase, EC 2.7.1.35
   ATP + PM => ADP + Pyridoxamine phosphate  (cytosol)

4. O-Phospho-4-hydroxy-L-threonine:2-oxoglutarate aminotransferase, EC 2.6.1.52
   2-Oxoglutarate + 4-(Phosphonooxy)-threonine <=> L-Glutamate + 2-Oxo-3-hydroxy-4-phosphobutanoate  (cytosol)

5. O-Phospho-4-hydroxy-L-threonine phospho-lyase (adding water), EC 4.2.3.1
   H2O + 4-(Phosphonooxy)-threonine => Phosphate + H+ + 4-Hydroxy-L-threonine  (cytosol)

6. pyridoxine 5'-phosphate synthase, EC 2.6.99.2
   1-deoxy-D-xylulose5-phosphate + 3-Amino-2-oxopropyl phosphate => 2 H2O + Phosphate + 2 H+ + Pyridoxine phosphate  (cytosol)